SRR9206066.asm1 (Gibbons-Lab/2021_microbiome_course_data): Vitamin B6 metabolism
Organism: an organism or community that the file does not name
3 reactions and 2 genes.
The model file names no subsystems; reactions are grouped by the subsystem or pathway that their identifiers have in BiGG, VMH, KEGG or MetaCyc, so a group may be only a fragment of its pathway.

1. Pyridoxamine-pyruvic transaminase (PDYXPT_c)
   Pyridoxamine + Pyruvate <-> L-Alanine + Pyridoxal  (cytosol)

2. Pyridoxine:NADP+ 4-oxidoreductase (PYDXOR), EC 1.1.1.65
   H+ + NADPH + Pyridoxal -> NADP+ + Pyridoxine  (cytosol)
   Genes: k141_25_2

3. Pyridoxine oxidase (PYDXNO), EC 1.1.3.12, 1.4.3.5
   O2 + Pyridoxine -> Hydrogen peroxide + Pyridoxal  (cytosol)
   Genes: k141_27_68

Genes: k141_27_68, k141_25_2